One subsystem of EMBL GEMs Prevotella copri DSM 18205, a genome-scale metabolic model of Prevotella copri DSM 18205: 4 reactions and 2 genes.
The model file names no subsystems; reactions are grouped by the subsystem or pathway that their identifiers have in BiGG, VMH, KEGG or MetaCyc, so a group may be only a fragment of its pathway.

reaction | equation | compartment | EC | gene rule | PMID
5 carboxymethyl 2 hydroxymuconate delta isomerase | 5-Carboxymethyl-2-hydroxymuconate → 5-Carboxy-2-oxohept-3-enedioate | cytosol | 5.3.3.10 | - | -
5 carboxy 2 oxohept 3 enedioate decarboxylation | H+ + 5-Carboxy-2-oxohept-3-enedioate → CO2 + 2-Hydroxyhepta-2-4-dienedioate | cytosol | - | LK433_RS03275 | -
4 hydroxyphenylacetate 3 monooxygenase nadh | H+ + NADH + O2 + 4-Hydroxyphenylacetate → H2O + NAD+ + 3-4-Dihydroxyphenylacetate | cytosol | 1.14.14.9 | LK433_RS00980 | -
3 4 dihydroxyphenylacetate 2 3 dioxygenase | O2 + 3-4-Dihydroxyphenylacetate → H+ + 2-Hydroxy-5-carboxymethylmuconate-Semialdehyde | cytosol | 1.13.11.15 | - | -

Subsystem: 4 hydroxyphenylacetate catabolism